Streptomycin biosynthesis - Pantoea sp. MT58
KEGG pathway pamt00521
Organism: Pantoea sp. MT58 (Prokaryotes > Bacteria > Enterobacteria > Pantoea)
The steps and any description are KEGG's general ones. This genome's genes are matched to them by orthology.
Only part of this genome's gene assignments is listed here.
Class: Metabolism > Biosynthesis of other secondary metabolites

Streptomycin is an aminocyclitol-aminoglycoside antibiotic produced by Streptomyces griseus. Streptomycin consists of aminocyclitol (streptidine), 6-deoxyhexose (streptose), and N-methyl-L-glucosamine moieties, which are formed by independent biosynthetic pathways. All of the moieties are derived from D-glucose. The streptidine moiety is synthesized via myo-inositol, which is then oxidized at C-1 and transaminated to give scyllo-inosamine. After phosphorylation, the compound is transamidinated by arginine. The same procedure is repeated at the C-3 position. The streptose moiety is made from D-glucose via a dTDP-glucose pathway. The exact biosynthetic route for the N-methyl-L-glucosamine moiety is unknown, though the biosynthetic gene cluster have been proposed.

## dTDP-L-Rha biosynthesis, Glc-1P => dTDP-L-Rha (module M00793, partly present)
(1) D-Glucose 1-phosphate => dTDP-glucose. dTTP + D-Glucose 1-phosphate <=> Diphosphate + dTDP-glucose (R02328, EC 2.7.7.24). Catalysed by glucose-1-phosphate thymidylyltransferase: rfbA (IAI47_18495).
(2) dTDP-glucose => dTDP-4-oxo-6-deoxy-D-glucose. dTDP-glucose <=> dTDP-4-oxo-6-deoxy-D-glucose + H2O (R06513, EC 4.2.1.46). Catalysed by dTDP-glucose 4,6-dehydratase: rffG (IAI47_18500).
(3) dTDP-4-oxo-6-deoxy-D-glucose => dTDP-4-dehydro-beta-L-rhamnose. Reaction R06514.
(4) dTDP-4-dehydro-beta-L-rhamnose => dTDP-L-rhamnose. Reaction R02777.

## Further reactions
D-Glucose 1-phosphate <=> D-Glucose 6-phosphate (R08639, EC 5.4.2.2). Catalysed by phosphoglucomutase: pgm (IAI47_13835).
1D-myo-Inositol 3-phosphate => myo-Inositol. 1D-myo-Inositol 3-phosphate + H2O <=> myo-Inositol + Orthophosphate (R01187, EC 3.1.3.25). Catalysed by myo-inositol-1(or 4)-monophosphatase: IAI47_09890.
myo-Inositol => 2,4,6/3,5-Pentahydroxycyclohexanone. myo-Inositol + NAD+ <=> 2,4,6/3,5-Pentahydroxycyclohexanone + NADH + H+ (R01183, EC 1.1.1.18). Catalysed by myo-inositol 2-dehydrogenase / D-chiro-inositol 1-dehydrogenase: IAI47_19800.
D-Glucose => D-Glucose 6-phosphate. ATP + D-Glucose <=> ADP + D-Glucose 6-phosphate (R00299, EC 2.7.1.2). Catalysed by glucokinase: glk (IAI47_05555).
